One subsystem of Lactobacillus ruminis SPM0211 (Tjmoutinho/Lactobacillus), a genome-scale metabolic model of Ligilactobacillus ruminis SPM0211: 35 reactions and 32 genes.
The model file names no subsystems; reactions are grouped by the subsystem or pathway that their identifiers have in BiGG, VMH, KEGG or MetaCyc, so a group may be only a fragment of its pathway.

reaction | equation | compartment | EC | gene rule | PMID
ATP:CMP phosphotransferase | ATP + CMP + H+ <-> ADP + CDP | cytosol | 2.7.4.14, 2.7.4.25 | 1040964_._3_._peg_._449 | -
2'-Deoxycytidine diphosphate:oxidized-thioredoxin 2'-oxidoreductase | CDP + trdrd -> H2O + dCDP + trdox | cytosol | 1.17.4.1 | 1040964_._3_._peg_._1155 and 1040964_._3_._peg_._1156 and 1040964_._3_._peg_._1157 | -
ATP:dCMP phosphotransferase | ATP + H+ + dCMP <-> ADP + dCDP | cytosol | 2.7.4.14, 2.7.4.25 | 1040964_._3_._peg_._449 | -
NADPH:oxidized-thioredoxin oxidoreductase | NADPH + H+ + trdox <-> NADP + trdrd | cytosol | 1.6.4.5, 1.8.1.9 | 1040964_._3_._peg_._1243 or 1040964_._3_._peg_._1552 | -
2'-Deoxyuridine 5'-triphosphate:oxydized-thioredoxin 2'-oxidoreductase | CTP + trdrd -> H2O + dCTP + trdox | cytosol | 1.17.4.2 | 1040964_._3_._peg_._21 | -
2'-Deoxyuridine 5'-triphosphate:oxydized-thioredoxin 2'-oxidoreductase | UTP + trdrd -> H2O + dUTP + trdox | cytosol | 1.17.4.2 | 1040964_._3_._peg_._21 | -
dUTP nucleotidohydrolase | H2O + dUTP -> PPi + 2 H+ + dUMP | cytosol | 3.6.1.19, 3.6.1.23 | 1040964_._3_._peg_._2228 or 1040964_._3_._peg_._2134 | -
ATP:deoxyuridine 5'-phosphotransferase | ATP + Deoxyuridine <-> ADP + H+ + dUMP | cytosol | 2.7.1.21 | 1040964_._3_._peg_._638 | -
ATP:dUMP phosphotransferase | ATP + H+ + dUMP <-> ADP + dUDP | cytosol | 2.7.4.4, 2.7.4.9 | 1040964_._3_._peg_._488 | -
5,10-Methylenetetrahydrofolate:dUMP C-methyltransferase | 5-10-Methylenetetrahydrofolate + dUMP -> dTMP + Dihydrofolate | cytosol | 2.1.1.45 | 1040964_._3_._peg_._231 | -
ATP:thymidine 5'-phosphotransferase | ATP + Thymidine <-> ADP + H+ + dTMP | cytosol | 2.7.1.21 | 1040964_._3_._peg_._638 | -
ATP:dTMP phosphotransferase | ATP + H+ + dTMP <-> ADP + dTDP | cytosol | 2.7.4.12, 2.7.4.13, 2.7.4.9 | 1040964_._3_._peg_._1792 | -
2'-Deoxyuridine 5'-diphosphate:oxidized-thioredoxin 2'-oxidoreductase | UDP + trdrd -> H2O + dUDP + trdox | cytosol | 1.17.4.1 | 1040964_._3_._peg_._1155 and 1040964_._3_._peg_._1156 and 1040964_._3_._peg_._1157 | -
dCMP aminohydrolase | H2O + H+ + dCMP -> NH3 + dUMP | cytosol | 3.5.4.12 | 1040964_._3_._peg_._519 | -
Orotidine-5'-phosphate:diphosphate phospho-alpha-D-ribosyl-transferase | PRPP + Orotate -> PPi + H+ + Orotidylic acid | cytosol | 2.4.2.10 | 1040964_._3_._peg_._278 or 1040964_._3_._peg_._85 | -
orotidine-5'-phosphate carboxy-lyase (UMP-forming) | H+ + Orotidylic acid -> CO2 + UMP | cytosol | 4.1.1.23 | 1040964_._3_._peg_._279 | -
GTP:uridine 5'-phosphotransferase | GTP + Uridine <-> GDP + H+ + UMP | cytosol | 2.7.1.48 | 1040964_._3_._peg_._438 | -
ATP:UMP phosphotransferase | ATP + H+ + UMP <-> ADP + UDP | cytosol | 2.7.4.14, 2.7.4.22, 2.7.4.4 | 1040964_._3_._peg_._2168 or 1040964_._3_._peg_._488 | -
ATP:uridine 5'-phosphotransferase | ATP + Uridine <-> ADP + H+ + UMP | cytosol | 2.7.1.48 | 1040964_._3_._peg_._438 | -
ITP:uridine 5'-phosphotransferase | ITP + Uridine <-> H+ + IDP + UMP | cytosol | 2.7.1.48 | 1040964_._3_._peg_._438 | -
ITP:cytidine 5'-phosphotransferase | ITP + Cytidine <-> CMP + H+ + IDP | cytosol | 2.7.1.48 | 1040964_._3_._peg_._449 | -
(S)-Dihydroorotate amidohydrolase | H2O + S-Dihydroorotate <-> H+ + N-Carbamoyl-L-aspartate | cytosol | 3.5.2.3 | 1040964_._3_._peg_._283 | -
GTP:cytidine 5'-phosphotransferase | GTP + Cytidine <-> GDP + CMP + H+ | cytosol | 2.7.1.-, 2.7.1.48 | 1040964_._3_._peg_._438 | -
5,6-Dihydrouracil:NAD+ oxidoreductase | NAD + Hydrouracil <-> NADH + H+ + Uracil | cytosol | 1.3.1.1 | 1040964_._3_._peg_._1655 | -
uracil hydro-lyase (adding D-ribose 5-phosphate;pseudouridine-5'-phosphate-forming) | Uracil + ribose-5-phosphate -> H2O + Pseudouridine 5'-phosphate | cytosol | 3.2.-.-, 4.2.1.70 | 1040964_._3_._peg_._286 and 1040964_._3_._peg_._456 and 1040964_._3_._peg_._717 | -
UMP:diphosphate phospho-alpha-D-ribosyltransferase | Uracil + PRPP -> PPi + H+ + UMP | cytosol | 2.4.2.9 | 1040964_._3_._peg_._285 and 1040964_._3_._peg_._634 | -
UTP:L-glutamine amido-ligase (ADP-forming) | H2O + ATP + L-Glutamine + UTP -> ADP + Phosphate + L-Glutamate + CTP + 2 H+ | cytosol | 6.3.4.2 | 1040964_._3_._peg_._1942 or 1040964_._3_._peg_._1974 | -
UTP:ammonia ligase(ADP-forming) | ATP + NH3 + UTP <-> ADP + Phosphate + CTP + 2 H+ | cytosol | 6.3.4.2 | 1040964_._3_._peg_._1942 or 1040964_._3_._peg_._1974 | -
hydrogen-carbonate:L-glutamine amido-ligase (ADP-forming, carbamate-phosphorylating) | H2O + 2 ATP + L-Glutamine + H2CO3 -> 2 ADP + Phosphate + L-Glutamate + 2 H+ + Carbamoylphosphate | cytosol | 6.3.5.5 | 1040964_._3_._peg_._281 and 1040964_._3_._peg_._282 | -
Carbamoyl-phosphate:L-aspartate carbamoyltransferase | L-Aspartate + Carbamoylphosphate -> Phosphate + H+ + N-Carbamoyl-L-aspartate | cytosol | 2.1.3.2 | 1040964_._3_._peg_._284 | -
ATP:cytidine 5'-phosphotransferase | ATP + Cytidine <-> ADP + CMP + H+ | cytosol | 2.7.1.-, 2.7.1.213, 2.7.1.48 | 1040964_._3_._peg_._438 | -
UTP:cytidine 5'-phosphotransferase | UTP + Cytidine <-> UDP + CMP + H+ | cytosol | 2.7.1.48 | 1040964_._3_._peg_._438 | -
Deoxycytidine aminohydrolase | H2O + H+ + Deoxycytidine -> NH3 + Deoxyuridine | cytosol | 3.5.4.14, 3.5.4.5 | 1040964_._3_._peg_._378 | -
Cytidine aminohydrolase | H2O + H+ + Cytidine -> NH3 + Uridine | cytosol | 3.5.4.5 | 1040964_._3_._peg_._378 | -
5,6-Dihydrothymine:NAD+ oxidoreductase | NAD + Dihydrothymine <-> NADH + H+ + Thymine | cytosol | 1.3.1.1 | 1040964_._3_._peg_._1655 | -

Genes: 1040964_._3_._peg_._449, 1040964_._3_._peg_._21, 1040964_._3_._peg_._279, 1040964_._3_._peg_._519, 1040964_._3_._peg_._278, 1040964_._3_._peg_._85, 1040964_._3_._peg_._283, 1040964_._3_._peg_._438, 1040964_._3_._peg_._638, 1040964_._3_._peg_._1655, 1040964_._3_._peg_._286, 1040964_._3_._peg_._456, 1040964_._3_._peg_._717, 1040964_._3_._peg_._285, 1040964_._3_._peg_._634, 1040964_._3_._peg_._1942, 1040964_._3_._peg_._1974, 1040964_._3_._peg_._284, 1040964_._3_._peg_._281, 1040964_._3_._peg_._282, 1040964_._3_._peg_._488, 1040964_._3_._peg_._378, 1040964_._3_._peg_._1155, 1040964_._3_._peg_._1156, 1040964_._3_._peg_._1157, 1040964_._3_._peg_._2168, 1040964_._3_._peg_._2228, 1040964_._3_._peg_._2134, 1040964_._3_._peg_._1792, 1040964_._3_._peg_._1243, 1040964_._3_._peg_._1552, 1040964_._3_._peg_._231

Subsystem: Pyrimidine metabolism